AGORA2 Salmonella enterica subsp enterica serovar Enteritidis str 543463 40 18: Glyoxylate and dicarboxylate metabolism
Organism: Salmonella enterica subsp enterica serovar Enteritidis str 543463 40 18
11 reactions and 22 genes.

1. formamidase (FORAMD), EC 3.5.1.49
   Formamide + H2O -> Formate + Ammonium  (cytosol)

2. Formate Dehydrogenase (FDH), EC 1.2.1.2
   Formate + NAD+ -> CO2 + NADH  (cytosol)
   Genes: SEEE4018_RS39820 or (SEEE4018_RS0124500 or SEEE4018_RS0124495) or SEEE4018_RS39815 or (SEEE4018_RS27195 or SEEE4018_RS27200) or SEEE4018_RS27210 or SEEE4018_RS27205 or SEEE4018_RS27190
   Rhea 15988; KEGG R00519; MetaNetX MNXR99475

3. Glyoxylate synthase, reversible (GLXS), EC 2.3.3.9
   CoA + H+ + L-malate <-> Acetyl-CoA + glyoxylate + H2O  (cytosol)
   Genes: 984216.3.1273_44.peg
   MetaNetX MNXR3388

4. glyoxalate carboligase (GLXCL), EC 4.1.1.47
   2 glyoxylate + H+ -> 2-Hydroxy-3-oxopropanoate + CO2  (cytosol)
   Genes: SEEE4018_RS45585
   MetaNetX MNXR2736

5. hydroxypyruvate isomerase (HPYRI), EC 5.3.1.22
   3-hydroxypyruvate <-> 2-Hydroxy-3-oxopropanoate  (cytosol)
   Genes: SEEE4018_RS45590 or SEEE4018_RS35390
   MetaNetX MNXR3014

6. tartronate semialdehyde reductase irreversible (TRSAR)
   2-Hydroxy-3-oxopropanoate + H+ + NADH -> D-glycerate + NAD+  (cytosol)
   Genes: SEEE4018_RS45595 or SEEE4018_RS37050

7. tartronate semialdehyde reductase, NADP (TRSARry), EC 1.1.1.60
   2-Hydroxy-3-oxopropanoate + H+ + NADPH <-> D-glycerate + NADP+  (cytosol)
   Genes: SEEE4018_RS45595 or SEEE4018_RS37050
   MetaNetX MNXR6034

8. Glyoxylate Oxidase (GLXO1)
   glyoxylate + H2O + NAD+ -> 2 H+ + NADH + oxalate(2-)  (cytosol)
   Genes: SEEE4018_RS36470
   MetaNetX MNXR100304

9. lacaldehyde reductase (S-propane-1,2-diol forming) (LCARS), EC 1.1.1.77
   H+ + (S)-lactaldehyde + NADH <-> (S)-propane-1,2-diol + NAD+  (cytosol)
   Genes: SEEE4018_RS35685
   Rhea 15936; KEGG R02258; MetaNetX MNXR95714

10. Phosphoglycolate Phosphatase (PGLYCP), EC 3.1.3.18
   2-phosphonatoglycolate(3-) + H2O -> glycolate + phosphate  (cytosol)
   Genes: SEEE4018_RS31070
   MetaNetX MNXR4193

11. L(+)-tartrate dehydratase (TARTD), EC 4.2.1.32
   L-tartrate -> H2O + Oxaloacetate  (cytosol)
   Genes: SEEE4018_RS43335 or (SEEE4018_RS33645 or SEEE4018_RS47645 or SEEE4018_RS43340)
   MetaNetX MNXR8544

Genes: SEEE4018_RS39820, SEEE4018_RS0124500, SEEE4018_RS0124495, SEEE4018_RS39815, SEEE4018_RS27195, SEEE4018_RS27200, SEEE4018_RS27210, SEEE4018_RS27205, SEEE4018_RS27190, SEEE4018_RS45585, SEEE4018_RS36470, 984216.3.1273_44.peg, SEEE4018_RS45590, SEEE4018_RS35390, SEEE4018_RS35685, SEEE4018_RS31070, SEEE4018_RS43335, SEEE4018_RS33645, SEEE4018_RS47645, SEEE4018_RS43340, SEEE4018_RS45595, SEEE4018_RS37050